Vitamin B6 metabolism in Campylobacter jejuni subsp. jejuni 00-2544
Subsystem of 1383068.3 (emmamglass/Bacterial_Pathogens_GENRE_Database), a genome-scale metabolic model of Campylobacter jejuni subsp. jejuni 00-2544. It holds 9 reactions and 6 genes.
The model file names no subsystems; reactions are grouped by the subsystem or pathway that their identifiers have in BiGG, VMH, KEGG or MetaCyc, so a group may be only a fragment of its pathway.
Identifiers like rsk:RSKD131_0231 are KEGG genes, often of other species, which seem to stand in for this genome's matching genes.

1. 2.7.1.35 (Plastidal) (rxn38692_c), EC 2.7.1.-
   Pyridoxol + ATP ⇌ Pyridoxine phosphate + ADP + H+  (cytosol)
   Genes: rsk:RSKD131_0231

2. 2.7.1.35 (Plastidal) (rxn38694_c)
   PM + ATP ⇌ Pyridoxamine phosphate + ADP + H+  (cytosol)
   Genes: rsk:RSKD131_0231

3. O-Phospho-4-hydroxy-L-threonine phospho-lyase (adding water) (rxn03446_c), EC 4.2.3.1
   4-(Phosphonooxy)-threonine + H2O → 4-Hydroxy-L-threonine + Phosphate  (cytosol)
   Genes: cje:Cj0812

4. NAD-dependent threonine 4-phosphate dehydrogenase (rxn03951_c), EC 1.1.1.262
   NAD + 4-(Phosphonooxy)-threonine ⇌ 2-Amino-3-oxo-4-phosphonooxybutyrate + NADH + H+  (cytosol)
   Genes: cje:Cj1239 or rhj:HZY79_12550

5. rxn05116 (rxn05116_c)
   H+ + 2-Amino-3-oxo-4-phosphonooxybutyrate → CO2 + 3-Amino-2-oxopropyl phosphate  (cytosol)
   Genes: cje:Cj1239 or rhj:HZY79_12550

6. pyridoxine 5'-phosphate synthase (rxn04070_c), EC 2.6.99.2
   3-Amino-2-oxopropyl phosphate + 1-deoxy-D-xylulose5-phosphate → 2 H2O + Phosphate + H+ + Pyridoxine phosphate  (cytosol)
   Genes: cje:Cj1238

7. O-Phospho-4-hydroxy-L-threonine:2-oxoglutarate aminotransferase (rxn03445_c), EC 2.6.1.52
   4-(Phosphonooxy)-threonine + 2-Oxoglutarate ⇌ 2-Oxo-3-hydroxy-4-phosphobutanoate + L-Glutamate  (cytosol)
   Genes: cje:Cj0326

8. Pyridoxine:NADP+ 4-oxidoreductase (rxn01249_c), EC 1.1.1.65
   Pyridoxol + NADP ⇌ NADPH + H+ + Pyridoxal  (cytosol)

9. Rxnbwi-11.D (rxn38691_c), EC 2.7.1.35
   Pyridoxal + ATP ⇌ Pyridoxal phosphate + ADP + H+  (cytosol)
   Genes: rsk:RSKD131_0231